Biosynthesis of secondary metabolites - Collimonas fungivorans (part 3 of 3)
KEGG pathway cfu01110
Organism: Collimonas fungivorans (Prokaryotes > Bacteria > Betaproteobacteria > Collimonas)
Derived from the reference map by orthology, which does not show that the pathway is active here.

Further reactions:
Phosphatidylcholine <=> (9Z,12Z,15Z)-Octadecatrienoic acid. Phosphatidylcholine + H2O <=> 2-Acyl-sn-glycero-3-phosphocholine + (9Z,12Z,15Z)-Octadecatrienoic acid (R07860, EC 3.1.1.32). Catalysed by phospholipase A1/A2: pldA.
Phosphatidylethanolamine <=> 1,2-Diacyl-sn-glycerol. Phosphatidylethanolamine + H2O <=> 1,2-Diacyl-sn-glycerol + Ethanolamine phosphate (R02052, EC 3.1.4.3). Catalysed by phospholipase C: CFU_0030, CFU_0341, plcN, plcN2.
ADP <=> ATP. ATP + NDP <=> ADP + Nucleoside triphosphate (R00331, EC 2.7.4.6). Catalysed by nucleoside-diphosphate kinase: ndk (CFU_1912).
L-Ornithine <=> L-Glutamate 5-semialdehyde. L-Ornithine + 2-Oxoglutarate <=> L-Glutamate 5-semialdehyde + L-Glutamate (R00667, EC 2.6.1.13). Catalysed by ornithine--oxo-acid transaminase: rocD (CFU_4137).
L-Glutamate 5-semialdehyde <=> L-Glutamyl 5-phosphate. L-Glutamate 5-semialdehyde + Orthophosphate + NADP+ <=> L-Glutamyl 5-phosphate + NADPH + H+ (R03313, EC 1.2.1.41). Catalysed by glutamate-5-semialdehyde dehydrogenase: proA (CFU_3861).
N-Acetyl-L-glutamate 5-semialdehyde <=> N-Acetyl-L-glutamate 5-phosphate. N-Acetyl-L-glutamate 5-semialdehyde + Orthophosphate + NADP+ <=> N-Acetyl-L-glutamate 5-phosphate + NADPH + H+ (R03443, EC 1.2.1.38). Catalysed by N-acetyl-gamma-glutamyl-phosphate reductase: argC (CFU_3966).
sn-Glycerol 3-phosphate <=> Glycerone phosphate. sn-Glycerol 3-phosphate + NAD+ <=> Glycerone phosphate + NADH + H+ (R00842, EC 1.1.1.94). Catalysed by glycerol-3-phosphate dehydrogenase (NAD(P)+): gpsA (CFU_4059).
sn-Glycerol 3-phosphate <=> Glycerone phosphate. sn-Glycerol 3-phosphate + NADP+ <=> Glycerone phosphate + NADPH + H+ (R00844, EC 1.1.1.94). Catalysed by glycerol-3-phosphate dehydrogenase (NAD(P)+): gpsA.
sn-Glycerol 3-phosphate <=> Glycerone phosphate. sn-Glycerol 3-phosphate + FAD <=> Glycerone phosphate + FADH2 (R00848, EC 1.1.5.3). Catalysed by glycerol-3-phosphate dehydrogenase: glpD (CFU_0750).
sn-Glycerol 3-phosphate <=> 1-Acyl-sn-glycerol 3-phosphate. Acyl phosphate + sn-Glycerol 3-phosphate <=> 1-Acyl-sn-glycerol 3-phosphate + Orthophosphate (R12241, EC 2.3.1.275). Catalysed by acyl phosphate:glycerol-3-phosphate acyltransferase: CFU_3561.
D-Ribulose 5-phosphate <=> D-Xylulose 5-phosphate (R01529, EC 5.1.3.1). Catalysed by ribulose-phosphate 3-epimerase: rpe (CFU_0704).
2-Polyprenyl-6-methoxyphenol <=> 2-Polyprenyl-6-methoxy-1,4-benzoquinone. 2-Polyprenyl-6-methoxyphenol + Oxygen <=> 2-Polyprenyl-6-methoxy-1,4-benzoquinone + H2O (R08773, EC 1.14.13.-). Catalysed by 2-octaprenyl-6-methoxyphenol hydroxylase: ubiH.
2-Polyprenyl-6-methoxy-1,4-benzoquinone <=> 2-Polyprenyl-3-methyl-6-methoxy-1,4-benzoquinone. 2-Polyprenyl-6-methoxy-1,4-benzoquinone + S-Adenosyl-L-methionine <=> 2-Polyprenyl-3-methyl-6-methoxy-1,4-benzoquinone + S-Adenosyl-L-homocysteine (R08774). Catalysed by demethylmenaquinone methyltransferase / 2-methoxy-6-polyprenyl-1,4-benzoquinol methylase: ubiE.
2-Polyprenyl-3-methyl-6-methoxy-1,4-benzoquinone <=> 2-Polyprenyl-3-methyl-5-hydroxy-6-methoxy-1,4-benzoquinone. 2-Polyprenyl-3-methyl-6-methoxy-1,4-benzoquinone + Reduced acceptor + Oxygen <=> 2-Polyprenyl-3-methyl-5-hydroxy-6-methoxy-1,4-benzoquinone + Acceptor + H2O (R08775, EC 1.14.13.-). Catalysed by 3-demethoxyubiquinol 3-hydroxylase: CFU_3970.
D-Fructose 6-phosphate <=> D-Fructose 1,6-bisphosphate. ATP + D-Fructose 6-phosphate <=> ADP + D-Fructose 1,6-bisphosphate (R00756, EC 2.7.1.11). Catalysed by ATP-dependent phosphofructokinase / diphosphate-dependent phosphofructokinase: pfkA (CFU_2567).
D-Fructose 1,6-bisphosphate <=> Glycerone phosphate + D-Glyceraldehyde 3-phosphate (R01068, EC 4.1.2.13). Catalysed by fructose-bisphosphate aldolase, class I: fbaB (CFU_2568); fructose-bisphosphate aldolase, class II: cbbA (CFU_3786).
D-Glyceraldehyde 3-phosphate <=> Glycerone phosphate (R01015, EC 5.3.1.1). Catalysed by triosephosphate isomerase (TIM): cbbJ (CFU_1589).
D-Glyceraldehyde 3-phosphate <=> 3-Phospho-D-glyceroyl phosphate. D-Glyceraldehyde 3-phosphate + Orthophosphate + NAD+ <=> 3-Phospho-D-glyceroyl phosphate + NADH + H+ (R01061, EC 1.2.1.12). Catalysed by glyceraldehyde 3-phosphate dehydrogenase (phosphorylating): gap (CFU_3254).
D-Glyceraldehyde 3-phosphate + D-Fructose 6-phosphate <=> D-Erythrose 4-phosphate + D-Xylulose 5-phosphate. D-Fructose 6-phosphate + D-Glyceraldehyde 3-phosphate <=> D-Erythrose 4-phosphate + D-Xylulose 5-phosphate (R01067, EC 2.2.1.1). Catalysed by transketolase: tktA (CFU_1725), tktA2 (CFU_3256).
D-Glyceraldehyde 3-phosphate + Sedoheptulose 7-phosphate <=> D-Xylulose 5-phosphate + D-Ribose 5-phosphate. Sedoheptulose 7-phosphate + D-Glyceraldehyde 3-phosphate <=> D-Ribose 5-phosphate + D-Xylulose 5-phosphate (R01641, EC 2.2.1.1). Catalysed by transketolase: tktA, tktA2.
D-Ribose 5-phosphate <=> 5-Phospho-alpha-D-ribose 1-diphosphate. ATP + D-Ribose 5-phosphate <=> AMP + 5-Phospho-alpha-D-ribose 1-diphosphate (R01049, EC 2.7.6.1). Catalysed by ribose-phosphate pyrophosphokinase: prsA (CFU_0611).
D-Ribose 5-phosphate <=> D-Ribulose 5-phosphate (R01056, EC 5.3.1.6). Catalysed by ribose 5-phosphate isomerase A: rpiA (CFU_1299).
D-Glyceraldehyde 3-phosphate + Sedoheptulose 7-phosphate <=> D-Erythrose 4-phosphate + D-Fructose 6-phosphate. Sedoheptulose 7-phosphate + D-Glyceraldehyde 3-phosphate <=> D-Erythrose 4-phosphate + D-Fructose 6-phosphate (R08575, EC 2.2.1.2). Catalysed by transaldolase: talB (CFU_1438), talB2 (CFU_2948).
D-Fructose 6-phosphate <=> D-Fructose 1,6-bisphosphate. D-Fructose 1,6-bisphosphate + H2O <=> D-Fructose 6-phosphate + Orthophosphate (R00762, EC 3.1.3.11). Catalysed by fructose-1,6-bisphosphatase I: fbp (CFU_1061).
D-Fructose 6-phosphate <=> D-Fructose 1,6-bisphosphate. Diphosphate + D-Fructose 6-phosphate <=> Orthophosphate + D-Fructose 1,6-bisphosphate (R00764, EC 2.7.1.90). Catalysed by ATP-dependent phosphofructokinase / diphosphate-dependent phosphofructokinase: pfkA.
L-2-Aminoadipate <=> 2-Oxoadipate. L-2-Aminoadipate + 2-Oxoglutarate <=> 2-Oxoadipate + L-Glutamate (R01939, EC 2.6.1.39). Catalysed by 2-aminoadipate transaminase: avtA.
2-Oxoadipate <=> Glutaryl-CoA. 2-Oxoadipate + CoA + NAD+ <=> Glutaryl-CoA + CO2 + NADH + H+ (R01933, EC 1.2.1.-). Catalysed by dihydrolipoyl dehydrogenase: odhL, lpd; 2-oxoglutarate dehydrogenase E2 component (dihydrolipoamide succinyltransferase): sucB.
Glutaryl-CoA <=> Crotonoyl-CoA. Glutaryl-CoA + Electron-transferring flavoprotein <=> Crotonoyl-CoA + Reduced electron-transferring flavoprotein + CO2 (R02488, EC 1.3.8.6). Catalysed by glutaryl-CoA dehydrogenase: gcdH (CFU_2597).
Indole <=> L-Tryptophan. L-Serine + Indole <=> L-Tryptophan + H2O (R00674, EC 4.2.1.20). Catalysed by tryptophan synthase alpha chain: trpA; tryptophan synthase beta chain: trpB.
L-Arginine <=> Agmatine. L-Arginine <=> Agmatine + CO2 (R00566, EC 4.1.1.19). Catalysed by arginine decarboxylase: adi (CFU_1427).
Agmatine <=> Putrescine. Agmatine + H2O <=> Putrescine + Urea (R01157, EC 3.5.3.11). Catalysed by agmatinase: speB (CFU_1784).
Prephenate <=> 3-(4-Hydroxyphenyl)pyruvate. Prephenate + NAD+ <=> 3-(4-Hydroxyphenyl)pyruvate + CO2 + NADH + H+ (R01728, EC 1.3.1.12). Catalysed by prephenate dehydrogenase: tyrA (CFU_3752).
Isocitrate <=> 2-Oxoglutarate. Isocitrate + NAD+ <=> 2-Oxoglutarate + CO2 + NADH + H+ (R00709, EC 1.1.1.41). Catalysed by isocitrate dehydrogenase (NAD+): citC (CFU_0031).
Isocitrate <=> Oxalosuccinate. Isocitrate + NADP+ <=> Oxalosuccinate + NADPH + H+ (R01899, EC 1.1.1.42). Catalysed by isocitrate dehydrogenase: icdA (CFU_3268).
Oxalosuccinate <=> 2-Oxoglutarate. Oxalosuccinate <=> 2-Oxoglutarate + CO2 (R00268, EC 1.1.1.42). Catalysed by isocitrate dehydrogenase: icdA.
(S)-Malate <=> Oxaloacetate. (S)-Malate + Quinone <=> Oxaloacetate + Hydroquinone (R00361, EC 1.1.5.4). Catalysed by malate dehydrogenase (quinone): mqo (CFU_2146).
(S)-Malate <=> Fumarate. (S)-Malate <=> Fumarate + H2O (R01082, EC 4.2.1.2). Catalysed by fumarate hydratase, class I: fumA (CFU_3353); fumarate hydratase, class II: fumC (CFU_1175).
D-Glucose 1-phosphate <=> alpha-D-Glucose 6-phosphate (R00959, EC 5.4.2.2). Catalysed by phosphoglucomutase: pgm (CFU_1723); phosphomannomutase / phosphoglucomutase: CFU_0814, pmm.
alpha-D-Glucose 6-phosphate <=> beta-D-Glucose 6-phosphate (R02739, EC 5.1.3.15, 5.3.1.9). Catalysed by glucose-6-phosphate 1-epimerase: CFU_4110; glucose-6-phosphate isomerase: pgi1 (CFU_1453).
beta-D-Glucose 6-phosphate <=> D-Glucono-1,5-lactone 6-phosphate. beta-D-Glucose 6-phosphate + NADP+ <=> D-Glucono-1,5-lactone 6-phosphate + NADPH + H+ (R02736, EC 1.1.1.363, 1.1.1.49). Catalysed by glucose-6-phosphate 1-dehydrogenase: zwf (CFU_1445), zwf2 (CFU_1452).
D-Glucono-1,5-lactone 6-phosphate <=> 6-Phospho-D-gluconate. D-Glucono-1,5-lactone 6-phosphate + H2O <=> 6-Phospho-D-gluconate (R02035, EC 3.1.1.31). Catalysed by 6-phosphogluconolactonase: CFU_0238, ykgB (CFU_0888).
6-Phospho-D-gluconate <=> D-Ribulose 5-phosphate. 6-Phospho-D-gluconate + NADP+ <=> D-Ribulose 5-phosphate + CO2 + NADPH + H+ (R01528, EC 1.1.1.44). Catalysed by 6-phosphogluconate dehydrogenase: gnd2 (CFU_1722).
6-Phospho-D-gluconate <=> D-Ribulose 5-phosphate. 6-Phospho-D-gluconate + NAD+ <=> D-Ribulose 5-phosphate + CO2 + NADH + H+ (R10221, EC 1.1.1.343). Catalysed by 6-phosphogluconate dehydrogenase: gnd2.
beta-D-Glucose 6-phosphate <=> D-Glucono-1,5-lactone 6-phosphate. beta-D-Glucose 6-phosphate + NAD+ <=> D-Glucono-1,5-lactone 6-phosphate + NADH + H+ (R10907, EC 1.1.1.363). Catalysed by glucose-6-phosphate 1-dehydrogenase: zwf, zwf2.
alpha-D-Glucose 6-phosphate <=> beta-D-Fructose 6-phosphate (R02740, EC 5.3.1.9). Catalysed by glucose-6-phosphate isomerase: pgi1.
alpha-D-Glucose 6-phosphate <=> D-Fructose 6-phosphate (R13199, EC 5.3.1.9). Catalysed by glucose-6-phosphate isomerase: pgi1.
D-Glucose 1-phosphate <=> D-Glucose 6-phosphate (R08639, EC 5.4.2.2). Catalysed by phosphoglucomutase: pgm; phosphomannomutase / phosphoglucomutase: CFU_0814, pmm.
D-Glucose 6-phosphate <=> D-Glucose. ATP + D-Glucose <=> ADP + D-Glucose 6-phosphate (R00299, EC 2.7.1.2). Catalysed by glucokinase: glk (CFU_1446).
D-Glucose <=> D-Glucono-1,5-lactone. D-Glucose + Quinone <=> D-Glucono-1,5-lactone + Hydroquinone (R00305, EC 1.1.5.9). Catalysed by glucose dehydrogenase: sldL (CFU_4430).
D-Gluconic acid <=> 6-Phospho-D-gluconate. ATP + D-Gluconic acid <=> ADP + 6-Phospho-D-gluconate (R01737, EC 2.7.1.12). Catalysed by gluconokinase: gntK (CFU_4422).
D-Glucose 6-phosphate <=> D-Fructose 6-phosphate (R00771, EC 5.3.1.9). Catalysed by glucose-6-phosphate isomerase: pgi1.
1D-myo-Inositol 3-phosphate <=> myo-Inositol. 1D-myo-Inositol 3-phosphate + H2O <=> myo-Inositol + Orthophosphate (R01187, EC 3.1.3.25). Catalysed by myo-inositol-1(or 4)-monophosphatase: suhB (CFU_2489).
myo-Inositol <=> 2,4,6/3,5-Pentahydroxycyclohexanone. myo-Inositol + NAD+ <=> 2,4,6/3,5-Pentahydroxycyclohexanone + NADH + H+ (R01183, EC 1.1.1.18). Catalysed by myo-inositol 2-dehydrogenase / D-chiro-inositol 1-dehydrogenase: idhA (CFU_1934), CFU_1935.
alpha,alpha-Trehalose <=> D-Glucose. alpha,alpha-Trehalose + H2O <=> 2 D-Glucose (R00010, EC 3.2.1.28). Catalysed by alpha,alpha-trehalase: treA (CFU_0171).
L-Homoserine <=> O-Succinyl-L-homoserine. Succinyl-CoA + L-Homoserine <=> CoA + O-Succinyl-L-homoserine (R01777, EC 2.3.1.46). Catalysed by homoserine O-acetyltransferase/O-succinyltransferase: metA (CFU_2789), metX (CFU_4153).
Succinate <=> Succinyl-CoA. ATP + Succinate + CoA <=> ADP + Orthophosphate + Succinyl-CoA (R00405, EC 6.2.1.5). Catalysed by succinyl-CoA synthetase alpha subunit: sucD (CFU_3800); succinyl-CoA synthetase beta subunit: sucC (CFU_3801).
Succinate <=> Fumarate. Quinone + Succinate <=> Hydroquinone + Fumarate (R02164, EC 1.3.5.1). Catalysed by succinate dehydrogenase flavoprotein subunit: sdhA (CFU_1748); succinate dehydrogenase iron-sulfur subunit: sdhB (CFU_1749); succinate dehydrogenase cytochrome b subunit: sdhC (CFU_1746); succinate dehydrogenase membrane anchor subunit: sdhD (CFU_1747).
L-Threonine <=> 2-Oxobutanoate. L-Threonine <=> 2-Oxobutanoate + Ammonia (R00996, EC 4.3.1.19). Catalysed by threonine dehydratase: CFU_0328, ilvA; L-serine/L-threonine ammonia-lyase: sdsL.
(2'S)-Deoxymyxol 2'-alpha-L-fucoside <=> (3R,2'S)-Myxol 2'-alpha-L-fucoside (R07556, EC 1.14.13.-). Catalysed by beta-carotene hydroxylase: CFU_1087.
Links Echinenone and 3'-Hydroxyechinenone. Echinenone + 2 Reduced ferredoxin + H+ + Oxygen <=> 3'-Hydroxyechinenone + 2 Oxidized ferredoxin + H2O (R07561, EC 1.14.13.-). Catalysed by beta-carotene hydroxylase: CFU_1087.
Penicillin <=> 6-Aminopenicillanate. Penicillin + H2O <=> Carboxylate + 6-Aminopenicillanate (R02170, EC 3.5.1.11). Catalysed by penicillin G amidase: CFU_1201.
Penicillin <=> Penicilloic acid. Penicillin + H2O <=> Penicilloic acid (R06363, EC 3.5.2.6). Catalysed by beta-lactamase class A: penA (CFU_1378).
Fe-coproporphyrin III <=> Coproporphyrin III. Fe-coproporphyrin III + 2 H+ <=> Coproporphyrin III + Fe2+ (R11329, EC 4.99.1.9). Catalysed by protoporphyrin/coproporphyrin ferrochelatase: hemH.
Aminofructose 6-phosphate <=> Iminoerythrose 4-phosphate. Aminofructose 6-phosphate + D-Ribose 5-phosphate <=> Iminoerythrose 4-phosphate + Sedoheptulose 7-phosphate (R06590, EC 2.2.1.1). Catalysed by transketolase: tktA, tktA2.
AMP <=> ADP. ATP + AMP <=> 2 ADP (R00127, EC 2.7.4.3). Catalysed by adenylate kinase: adk (CFU_1223).
IMP <=> 1-(5'-Phosphoribosyl)-5-formamido-4-imidazolecarboxamide. IMP + H2O <=> 1-(5'-Phosphoribosyl)-5-formamido-4-imidazolecarboxamide (R01127, EC 3.5.4.10). Catalysed by phosphoribosylaminoimidazolecarboxamide formyltransferase / IMP cyclohydrolase: purH (CFU_3953).
IMP <=> Xanthosine 5'-phosphate. IMP + NAD+ + H2O <=> Xanthosine 5'-phosphate + NADH + H+ (R01130, EC 1.1.1.205). Catalysed by IMP dehydrogenase: guaB (CFU_1358).
Xanthosine 5'-phosphate <=> Xanthosine. Xanthosine 5'-phosphate + H2O <=> Xanthosine + Orthophosphate (R02719, EC 3.1.3.5). Catalysed by 5'-nucleotidase: CFU_0848, ushA (CFU_4086); 5'/3'-nucleotidase: surE (CFU_1906).
Xanthosine <=> Xanthine. Xanthosine + Orthophosphate <=> Xanthine + alpha-D-Ribose 1-phosphate (R02297, EC 2.4.2.1). Catalysed by purine/pyrimidine-nucleoside phosphorylase: CFU_3233.
L-Asparagine <=> L-Aspartate. L-Asparagine + H2O <=> L-Aspartate + Ammonia (R00485, EC 3.5.1.1). Catalysed by L-asparaginase: aspG (CFU_4432); L-asparaginase / beta-aspartyl-peptidase: ansA (CFU_0597).
Sulfate <=> Adenylyl sulfate. ATP + Sulfate <=> Diphosphate + Adenylyl sulfate (R00529, EC 2.7.7.4). Catalysed by sulfate adenylyltransferase subunit 1: cysD2 (CFU_3511); sulfate adenylyltransferase subunit 2: cysD (CFU_3510).
N-Acetylornithine <=> L-Ornithine. N-Acetylornithine + H2O <=> Acetate + L-Ornithine (R00669, EC 3.5.1.16). Catalysed by acetylornithine deacetylase: argE (CFU_3996).
Ethanol <=> Acetaldehyde. Ethanol + NAD+ <=> Acetaldehyde + NADH + H+ (R00754, EC 1.1.1.1). Catalysed by alcohol dehydrogenase: CFU_3297; S-(hydroxymethyl)glutathione dehydrogenase / alcohol dehydrogenase: Alcohol dehydrogenase class III (CFU_2422).
5-Phosphoribosylamine <=> 5-Phospho-alpha-D-ribose 1-diphosphate. 5-Phosphoribosylamine + Diphosphate + L-Glutamate <=> L-Glutamine + 5-Phospho-alpha-D-ribose 1-diphosphate + H2O (R01072, EC 2.4.2.14). Catalysed by amidophosphoribosyltransferase: purF (CFU_1879).
L-Leucine <=> 4-Methyl-2-oxopentanoate. L-Leucine + H2O + NAD+ <=> 4-Methyl-2-oxopentanoate + Ammonia + NADH + H+ (R01088, EC 1.4.1.9). Catalysed by leucine dehydrogenase: bcd.
L-Leucine <=> 4-Methyl-2-oxopentanoate. L-Leucine + 2-Oxoglutarate <=> 4-Methyl-2-oxopentanoate + L-Glutamate (R01090, EC 2.6.1.42). Catalysed by branched-chain amino acid aminotransferase: ilvE.
Butanoyl-CoA <=> Crotonoyl-CoA. Butanoyl-CoA + FAD <=> FADH2 + Crotonoyl-CoA (R01175, EC 1.3.8.7). Catalysed by acyl-CoA dehydrogenase: CFU_3814.
alpha-D-Glucose <=> beta-D-Glucose (R01602, EC 5.1.3.3). Catalysed by aldose 1-epimerase: CFU_0745, galM (CFU_3157).
beta-D-Glucose <=> beta-D-Glucose 6-phosphate. ATP + beta-D-Glucose <=> ADP + beta-D-Glucose 6-phosphate (R01600, EC 2.7.1.2). Catalysed by glucokinase: glk.
Apo-[acyl-carrier protein] <=> Acyl-carrier protein. CoA + Apo-[acyl-carrier protein] <=> Adenosine 3',5'-bisphosphate + Acyl-carrier protein (R01625, EC 2.7.8.7). Catalysed by holo-[acyl-carrier protein] synthase: acpS (CFU_2866); enterobactin synthetase component D / holo-[acyl-carrier protein] synthase: entD.
alpha-D-Glucose <=> alpha-D-Glucose 6-phosphate. ATP + alpha-D-Glucose <=> ADP + alpha-D-Glucose 6-phosphate (R01786, EC 2.7.1.2). Catalysed by glucokinase: glk.
(S)-3-Hydroxybutanoyl-CoA <=> Acetoacetyl-CoA. (S)-3-Hydroxybutanoyl-CoA + NAD+ <=> Acetoacetyl-CoA + NADH + H+ (R01975, EC 1.1.1.35). Catalysed by 3-hydroxyacyl-CoA dehydrogenase / enoyl-CoA hydratase / 3-hydroxybutyryl-CoA epimerase: fadB2 (CFU_1211).
N-Acetylornithine <=> N-Acetyl-L-glutamate 5-semialdehyde. N-Acetylornithine + 2-Oxoglutarate <=> N-Acetyl-L-glutamate 5-semialdehyde + L-Glutamate (R02283, EC 2.6.1.11). Catalysed by acetylornithine/N-succinyldiaminopimelate aminotransferase: argD (CFU_3554).
(S)-3-Hydroxybutanoyl-CoA <=> Crotonoyl-CoA. (S)-3-Hydroxybutanoyl-CoA <=> Crotonoyl-CoA + H2O (R03026, EC 4.2.1.17). Catalysed by enoyl-CoA hydratase: paaF (CFU_0708), CFU_2001; 3-hydroxyacyl-CoA dehydrogenase / enoyl-CoA hydratase / 3-hydroxybutyryl-CoA epimerase: fadB2.
(S)-2-Methylbutanoyl-CoA <=> 2-Methylbut-2-enoyl-CoA. (S)-2-Methylbutanoyl-CoA + Acceptor <=> 2-Methylbut-2-enoyl-CoA + Reduced acceptor (R03172, EC 1.3.8.7). Catalysed by acyl-CoA dehydrogenase: CFU_3814.
5-Phosphoribosylamine <=> 5'-Phosphoribosylglycinamide. ATP + 5-Phosphoribosylamine + Glycine <=> ADP + Orthophosphate + 5'-Phosphoribosylglycinamide (R04144, EC 6.3.4.13). Catalysed by phosphoribosylamine---glycine ligase: purD (CFU_1052).
5'-Phosphoribosylglycinamide <=> 5'-Phosphoribosyl-N-formylglycinamide. 10-Formyltetrahydrofolate + 5'-Phosphoribosylglycinamide <=> Tetrahydrofolate + 5'-Phosphoribosyl-N-formylglycinamide (R04325, EC 2.1.2.2). Catalysed by phosphoribosylglycinamide formyltransferase 1: purN (CFU_1228).
5'-Phosphoribosyl-N-formylglycinamide <=> 2-(Formamido)-N1-(5'-phosphoribosyl)acetamidine. ATP + 5'-Phosphoribosyl-N-formylglycinamide + L-Glutamine + H2O <=> ADP + Orthophosphate + 2-(Formamido)-N1-(5'-phosphoribosyl)acetamidine + L-Glutamate (R04463, EC 6.3.5.3). Catalysed by phosphoribosylformylglycinamidine synthase: purL (CFU_2404).
2-(Formamido)-N1-(5'-phosphoribosyl)acetamidine <=> Aminoimidazole ribotide. ATP + 2-(Formamido)-N1-(5'-phosphoribosyl)acetamidine <=> ADP + Orthophosphate + Aminoimidazole ribotide (R04208, EC 6.3.3.1). Catalysed by phosphoribosylformylglycinamidine cyclo-ligase: purM (CFU_3843).
Aminoimidazole ribotide <=> 5-Carboxyamino-1-(5-phospho-D-ribosyl)imidazole. ATP + Aminoimidazole ribotide + HCO3- <=> ADP + Orthophosphate + 5-Carboxyamino-1-(5-phospho-D-ribosyl)imidazole (R07404, EC 6.3.4.18). Catalysed by 5-(carboxyamino)imidazole ribonucleotide synthase: purK (CFU_3783).
5-Carboxyamino-1-(5-phospho-D-ribosyl)imidazole <=> 1-(5-Phospho-D-ribosyl)-5-amino-4-imidazolecarboxylate (R07405, EC 5.4.99.18). Catalysed by 5-(carboxyamino)imidazole ribonucleotide mutase: purE (CFU_3784).
1-(5-Phospho-D-ribosyl)-5-amino-4-imidazolecarboxylate <=> 1-(5'-Phosphoribosyl)-5-amino-4-(N-succinocarboxamide)-imidazole. ATP + 1-(5-Phospho-D-ribosyl)-5-amino-4-imidazolecarboxylate + L-Aspartate <=> ADP + Orthophosphate + 1-(5'-Phosphoribosyl)-5-amino-4-(N-succinocarboxamide)-imidazole (R04591, EC 6.3.2.6). Catalysed by phosphoribosylaminoimidazole-succinocarboxamide synthase: purC (CFU_3785).
1-(5'-Phosphoribosyl)-5-amino-4-(N-succinocarboxamide)-imidazole <=> 1-(5'-Phosphoribosyl)-5-amino-4-imidazolecarboxamide. 1-(5'-Phosphoribosyl)-5-amino-4-(N-succinocarboxamide)-imidazole <=> Fumarate + 1-(5'-Phosphoribosyl)-5-amino-4-imidazolecarboxamide (R04559, EC 4.3.2.2). Catalysed by adenylosuccinate lyase: purB (CFU_0768).
1-(5'-Phosphoribosyl)-5-amino-4-imidazolecarboxamide <=> 1-(5'-Phosphoribosyl)-5-formamido-4-imidazolecarboxamide. 10-Formyltetrahydrofolate + 1-(5'-Phosphoribosyl)-5-amino-4-imidazolecarboxamide <=> Tetrahydrofolate + 1-(5'-Phosphoribosyl)-5-formamido-4-imidazolecarboxamide (R04560, EC 2.1.2.3). Catalysed by phosphoribosylaminoimidazolecarboxamide formyltransferase / IMP cyclohydrolase: purH.
5'-Phosphoribosylglycinamide <=> 5'-Phosphoribosyl-N-formylglycinamide. Formate + ATP + 5'-Phosphoribosylglycinamide <=> ADP + Orthophosphate + 5'-Phosphoribosyl-N-formylglycinamide (R06974, EC 6.3.1.21). Catalysed by phosphoribosylglycinamide formyltransferase 2: purT (CFU_1387).
(2S,3S)-3-Hydroxy-2-methylbutanoyl-CoA <=> 2-Methylacetoacetyl-CoA. (2S,3S)-3-Hydroxy-2-methylbutanoyl-CoA + NAD+ <=> 2-Methylacetoacetyl-CoA + NADH + H+ (R04203, EC 1.1.1.35). Catalysed by 3-hydroxyacyl-CoA dehydrogenase / enoyl-CoA hydratase / 3-hydroxybutyryl-CoA epimerase: fadB2.
(2S,3S)-3-Hydroxy-2-methylbutanoyl-CoA <=> 2-Methylbut-2-enoyl-CoA. (2S,3S)-3-Hydroxy-2-methylbutanoyl-CoA <=> 2-Methylbut-2-enoyl-CoA + H2O (R04204, EC 4.2.1.17). Catalysed by enoyl-CoA hydratase: paaF, CFU_2001; 3-hydroxyacyl-CoA dehydrogenase / enoyl-CoA hydratase / 3-hydroxybutyryl-CoA epimerase: fadB2.
2-Octaprenyl-6-methoxy-1,4-benzoquinone <=> 2-Octaprenyl-3-methyl-6-methoxy-1,4-benzoquinone. 2-Octaprenyl-6-methoxy-1,4-benzoquinone + S-Adenosyl-L-methionine <=> 2-Octaprenyl-3-methyl-6-methoxy-1,4-benzoquinone + S-Adenosyl-L-homocysteine (R04990). Catalysed by demethylmenaquinone methyltransferase / 2-methoxy-6-polyprenyl-1,4-benzoquinol methylase: ubiE.
2-Octaprenyl-3-methyl-5-hydroxy-6-methoxy-1,4-benzoquinone <=> Ubiquinone-8. 2-Octaprenyl-3-methyl-5-hydroxy-6-methoxy-1,4-benzoquinone + S-Adenosyl-L-methionine <=> Ubiquinone-8 + S-Adenosyl-L-homocysteine (R05614, EC 2.1.1.64). Catalysed by 2-polyprenyl-6-hydroxyphenyl methylase / 3-demethylubiquinone-9 3-methyltransferase: ubiG.
Lathosterol <=> 7-Dehydrocholesterol. Lathosterol + 2 Ferrocytochrome b5 + Oxygen + 2 H+ <=> 7-Dehydrocholesterol + 2 Ferricytochrome b5 + 2 H2O (R07215, EC 1.14.19.20). Catalysed by Delta7-sterol 5-desaturase: CFU_1702.
dTDP-6-deoxy-beta-L-talose <=> dTDP-L-rhamnose (R10279, EC 5.1.3.25). Catalysed by dTDP-L-rhamnose 4-epimerase: wbiB (CFU_0811).
UDP-glucose <=> D-Glucose 1-phosphate. UTP + D-Glucose 1-phosphate <=> Diphosphate + UDP-glucose (R00289, EC 2.7.7.9). Catalysed by UTP--glucose-1-phosphate uridylyltransferase: galU (CFU_1296), galU2 (CFU_1997); UTP---glucose-1-phosphate uridylyltransferase: gcd1.
D-Fructose <=> D-Fructose 6-phosphate. ATP + D-Fructose <=> ADP + D-Fructose 6-phosphate (R00760, EC 2.7.1.4). Catalysed by fructokinase: CFU_1449.
Sucrose <=> D-Fructose. Sucrose + H2O <=> D-Fructose + D-Glucose (R00801, EC 3.2.1.20). Catalysed by alpha-glucosidase: CFU_0743.
UDP-glucose <=> alpha,alpha'-Trehalose 6-phosphate. UDP-glucose + alpha-D-Glucose 6-phosphate <=> UDP + alpha,alpha'-Trehalose 6-phosphate (R02737, EC 2.4.1.15). Catalysed by trehalose 6-phosphate synthase: otsA (CFU_1479), otsA2 (CFU_3715).
alpha,alpha'-Trehalose 6-phosphate <=> alpha,alpha-Trehalose. alpha,alpha'-Trehalose 6-phosphate + H2O <=> alpha,alpha-Trehalose + Orthophosphate (R02778, EC 3.1.3.12). Catalysed by trehalose 6-phosphate phosphatase: otsB (CFU_1481).
Prephytoene diphosphate <=> all-trans-Phytoene + Diphosphate (R07270, EC 2.5.1.32). Catalysed by 15-cis-phytoene synthase: CFU_2447.
Episterol + 2 Ferrocytochrome b5 + Oxygen + 2 H+ <=> 5,7,24(28)-Ergostatrienol + 2 Ferricytochrome b5 + 2 H2O (R07505). Catalysed by Delta7-sterol 5-desaturase: CFU_1702.
Enzyme N6-(dihydrolipoyl)lysine + NAD+ <=> Enzyme N6-(lipoyl)lysine + NADH + H+ (R07618, EC 1.8.1.4). Catalysed by dihydrolipoyl dehydrogenase: odhL, lpd.

Other genes on the map:
plsX (CFU_2884): Phosphate:acyl-ACP acyltransferase [K03621; EC 2.3.1.274]
pvdA (CFU_2294): L-ornithine 5-monooxygenase [K10531; EC 1.14.13.195, 1.14.13.196]

Modules complete in this genome:
Valine/isoleucine biosynthesis, pyruvate => valine / 2-oxobutanoate => isoleucine (M00019)
Shikimate pathway, phosphoenolpyruvate + erythrose-4P => chorismate (M00022)
Tryptophan biosynthesis, chorismate => tryptophan (M00023)
Phenylalanine biosynthesis, chorismate => phenylpyruvate => phenylalanine (M00024)
Riboflavin biosynthesis, plants and bacteria, GTP => riboflavin/FMN/FAD (M00125)
Histidine biosynthesis, PRPP => histidine (M00026)
Glyoxylate cycle (M00012)
Ubiquinone biosynthesis, prokaryotes, chorismate (+ polyprenyl-PP) => ubiquinol (M00117)
Pantothenate biosynthesis, valine/L-aspartate => pantothenate (M00119)
Threonine biosynthesis, aspartate => homoserine => threonine (M00018)
Heme biosynthesis, plants and bacteria, glutamate => heme (M00121)
Leucine biosynthesis, 2-oxoisovalerate => 2-oxoisocaproate (M00432)
dTDP-L-Rha biosynthesis, Glc-1P => dTDP-L-Rha (M00793)

Related pathways:
Glycolysis / Gluconeogenesis; Citrate cycle (TCA cycle); Pentose phosphate pathway; Ascorbate and aldarate metabolism; Mycolic acid biosynthesis; Steroid biosynthesis; Ubiquinone and other terpenoid-quinone biosynthesis; Arginine biosynthesis; Purine metabolism; Alanine, aspartate and glutamate metabolism; Glycine, serine and threonine metabolism; Monobactam biosynthesis; Cysteine and methionine metabolism; Valine, leucine and isoleucine degradation; Valine, leucine and isoleucine biosynthesis; Lysine biosynthesis; Penicillin and cephalosporin biosynthesis; Carbapenem biosynthesis; Histidine metabolism; Tryptophan metabolism; Phenylalanine, tyrosine and tryptophan biosynthesis; Novobiocin biosynthesis; Phosphonate and phosphinate metabolism; Cyanoamino acid metabolism; Starch and sucrose metabolism; Streptomycin biosynthesis; Polyketide sugar unit biosynthesis; Acarbose and validamycin biosynthesis; Glycerophospholipid metabolism; alpha-Linolenic acid metabolism; Glyoxylate and dicarboxylate metabolism; Butanoate metabolism; Riboflavin metabolism; Pantothenate and CoA biosynthesis; Porphyrin metabolism; Terpenoid backbone biosynthesis; Carotenoid biosynthesis; Biosynthesis of various plant secondary metabolites
